B_thetaiotaomicron_VPI5482 (cumbof/muODE): L-aspartate degradation III (anaerobic)
Organism: an organism or community that the file does not name
4 reactions and 4 genes.

1. L-Glutamate:ammonia ligase (ADP-forming), EC 6.3.1.2
   ATP + L-Glutamate + NH3 => H+ + ADP + Phosphate + L-Glutamine  (cytosol)
   Genes: NC_004663_1_4453 or NC_004663_1_551

2. L-Aspartate ammonia-lyase, EC 4.3.1.1
   L-Aspartate => NH3 + Fumarate  (cytosol)
   Genes: NC_004663_1_1416 or NC_004663_1_2812

3. glutamine synthetase, putative, EC 6.3.1.2
   ATP + NH3 + Undecaprenyl-diphospho-N-acetylmuramoyl-(N-acetylglucosamine)-L-alanyl-D-glutamyl-L-lysyl-D-alanyl-D-alanine => H+ + ADP + Phosphate + Undecaprenyl-diphospho-N-acetylmuramoyl-(N-acetylglucosamine)-L-alanyl-D-glutaminyl-L-lysyl-D-alanyl-D-alanine  (cytosol)
   Genes: NC_004663_1_4453 or NC_004663_1_551

4. glutamine synthetase, putative, EC 6.3.1.2
   ATP + NH3 + Undecaprenyl-diphospho-N-acetylmuramoyl--N-acetylglucosamine-L-ala-D-glu-meso-2-6-diaminopimeloyl-D-ala-D-ala => H+ + ADP + Phosphate + Undecaprenyl-diphospho-N-acetylmuramoyl-(N-acetylglucosamine)-L-alanyl-D-glutaminyl-meso-2,6-diaminopimeloyl-D-alanyl-D-alanine  (cytosol)
   Genes: NC_004663_1_4453 or NC_004663_1_551